# Fructose and mannose metabolism - Thermococcus sp. 5-4
KEGG pathway thh00051
Organism: Thermococcus sp. 5-4 (Prokaryotes > Archaea > Methanobacteriota > Thermococcus)
Derived from the reference map by orthology, which does not show that the pathway is active here.
Class: Metabolism > Carbohydrate metabolism

## GDP-Man biosynthesis, Fru-6P => GDP-Man (module M01000, complete in this genome)
Step 1: D-Fructose 6-phosphate <=> D-Mannose 6-phosphate. D-Mannose 6-phosphate <=> D-Fructose 6-phosphate (R00772, EC 5.3.1.8). Catalysed by mannose-1-phosphate guanylyltransferase / mannose-6-phosphate isomerase: CDI07_01780.
Step 2: D-Mannose 6-phosphate <=> D-Mannose 1-phosphate (R01818, EC 5.4.2.8). Catalysed by phosphomannomutase / phosphoglucomutase: glmM (CDI07_01790).
Step 3: D-Mannose 1-phosphate => GDP-mannose. GTP + D-Mannose 1-phosphate <=> Diphosphate + GDP-mannose (R00885, EC 2.7.7.13). Catalysed by mannose-1-phosphate guanylyltransferase: CDI07_02065, CDI07_03965; mannose-1-phosphate guanylyltransferase / mannose-6-phosphate isomerase: CDI07_01780.

## Further reactions
- D-Fructose => D-Fructose 6-phosphate. ATP + D-Fructose <=> ADP + D-Fructose 6-phosphate (R00760, EC 2.7.1.4). Catalysed by fructokinase: CDI07_06680.
- D-Fructose 1,6-bisphosphate => D-Fructose 6-phosphate. D-Fructose 1,6-bisphosphate + H2O <=> D-Fructose 6-phosphate + Orthophosphate (R00762, EC 3.1.3.11). Catalysed by fructose 1,6-bisphosphate aldolase/phosphatase: CDI07_07200.
- D-Fructose 1,6-bisphosphate <=> D-Glyceraldehyde 3-phosphate. D-Fructose 1,6-bisphosphate <=> Glycerone phosphate + D-Glyceraldehyde 3-phosphate (R01068, EC 4.1.2.13). Catalysed by fructose 1,6-bisphosphate aldolase/phosphatase: CDI07_07200; fructose-bisphosphate aldolase, class I: CDI07_05100.
- D-Glyceraldehyde 3-phosphate <=> Glycerone phosphate (R01015, EC 5.3.1.1). Catalysed by triosephosphate isomerase (TIM): tpiA (CDI07_09005).
- D-Fructose 1-phosphate <=> Glycerone phosphate + D-Glyceraldehyde (R02568, EC 4.1.2.13). Catalysed by fructose 1,6-bisphosphate aldolase/phosphatase: CDI07_07200; fructose-bisphosphate aldolase, class I: CDI07_05100.
- GDP-mannose => 2-(alpha-D-Mannosyl)-3-phosphoglycerate. GDP-mannose + 3-Phospho-D-glycerate <=> GDP + 2-(alpha-D-Mannosyl)-3-phosphoglycerate (R05768, EC 2.4.1.217). Catalysed by mannosyl-3-phosphoglycerate synthase: CDI07_01770.
- 2-(alpha-D-Mannosyl)-3-phosphoglycerate => 2-O-(alpha-D-Mannosyl)-D-glycerate. 2-(alpha-D-Mannosyl)-3-phosphoglycerate + H2O <=> 2-O-(alpha-D-Mannosyl)-D-glycerate + Orthophosphate (R05790, EC 3.1.3.70). Catalysed by mannosyl-3-phosphoglycerate phosphatase: CDI07_01775.
- L-Fuculose 1-phosphate => (S)-Lactaldehyde + Glycerone phosphate. L-Fuculose 1-phosphate <=> Glycerone phosphate + (S)-Lactaldehyde (R02262, EC 4.1.2.17). Catalysed by L-fuculose-phosphate aldolase: CDI07_08510.

## Modules complete in this genome
- GDP-Man biosynthesis, Fru-6P => GDP-Man (M01000)
